Reactions with no subsystem in Acinetobacter baumannii ATCC 17978 (part 3 of 4)
Subsystem of Acinetobacter_baumannii_ATCC_17978_SEED_model (yw595/SEED), a genome-scale metabolic model of Acinetobacter baumannii ATCC 17978. It holds 661 reactions and 335 genes.

312. aminopeptidase
   H2O + gly-glu-L <-> L-Glutamate + Glycine  (cytosol)
   Genes: (peg.2032) or (peg.2204) or (peg.2384) or (peg.241) or (peg.2433) or (peg.2461)

313. 4-Aminobutanoate:2-oxoglutarate aminotransferase, EC 2.6.1.19
   2-Oxoglutarate + GABA <-> L-Glutamate + 4-Oxobutanoate  (cytosol)
   Genes: peg.3383

314. glutathione hydralase (periplasmic), EC 2.3.2.2
   H2O + GSH <-> L-Glutamate + Cys-Gly  (cytosol)
   Genes: peg.933

315. (5-Glutamyl)-peptide:amino-acid 5-glutamyltransferase, EC 2.3.2.2
   L-Glutamate + L-3-Cyanoalanine <-> H2O + gamma-Glutamyl-beta-cyanoalanine  (cytosol)
   Genes: peg.933

316. L-Tyrosine:2-oxoglutarate aminotransferase, EC 2.6.1.1, 2.6.1.9
   2-Oxoglutarate + L-Tyrosine <-> L-Glutamate + p-hydroxyphenylpyruvate  (cytosol)
   Genes: peg.715

317. GLUt2
   L-Glutamate [extracellular] + H+ [extracellular] <-> L-Glutamate [cytosol] + H+ [cytosol]
   Genes: peg.430

318. L-Phenylalanine:2-oxoglutarate aminotransferase, EC 2.6.1.1, 2.6.1.9
   2-Oxoglutarate + L-Phenylalanine <-> L-Glutamate + Phenylpyruvate  (cytosol)
   Genes: peg.715

319. (5-Glutamyl)-peptide:amino-acid 5-glutamyltransferase, EC 2.3.2.2
   L-Glutamate + H+ + L-3-Cyanoalanine -> H2O + CO2 + gamma-Glutamyl-3-aminopropiononitrile  (cytosol)
   Genes: peg.933

320. 4-Hydroxy-L-glutamate:2-oxoglutarate aminotransferase, EC 2.6.1.23
   2-Oxoglutarate + 4-Hydroxy-L-glutamate <-> L-Glutamate + 4-Hydroxy-2-oxoglutarate  (cytosol)
   Genes: (peg.2082) or (peg.2613) or (peg.3544)

321. 10-Formyltetrahydrofolate:L-glutamate ligase (ADP-forming), EC 6.3.2.12
   ATP + L-Glutamate + 10-Formyltetrahydrofolate -> ADP + Phosphate + H+ + 10-Formyl-THF-L-glutamate  (cytosol)
   Genes: peg.2964 and peg.2965

322. membrane alanyl aminopeptidase, EC 3.4.11.2
   H2O + Cys-Gly <-> Glycine + L-Cysteine  (cytosol)
   Genes: (peg.2032) or (peg.2204) or (peg.2384) or (peg.241) or (peg.2433) or (peg.2461)

323. Gly-Phe aminopeptidase, EC 3.4.11.2
   H2O + Gly-Phe <-> Glycine + L-Phenylalanine  (cytosol)
   Genes: (peg.2032) or (peg.2204) or (peg.2384) or (peg.241) or (peg.2433) or (peg.2461)

324. aminopeptidase, EC 3.4.13.18
   H2O + gly-asp-L <-> Glycine + L-Aspartate  (cytosol)
   Genes: (peg.2032) or (peg.2204) or (peg.2384) or (peg.241) or (peg.2433) or (peg.2461)

325. Gly-Cys aminopeptidase, EC 3.4.11.2
   H2O + Gly-Cys <-> Glycine + L-Cysteine  (cytosol)
   Genes: (peg.2032) or (peg.2204) or (peg.2384) or (peg.241) or (peg.2433) or (peg.2461)

326. aminopeptidase
   H2O + gly-asn-L <-> Glycine + L-Asparagine  (cytosol)
   Genes: (peg.2032) or (peg.2204) or (peg.2384) or (peg.241) or (peg.2433) or (peg.2461)

327. Gly-Try aminopeptidase, EC 3.4.11.2
   H2O + Gly-Tyr <-> Glycine + L-Tyrosine  (cytosol)
   Genes: (peg.2032) or (peg.2204) or (peg.2384) or (peg.241) or (peg.2433) or (peg.2461)

328. aldehyde dehydrogenase (aminoacetaldehyde, NAD)
   H2O + NAD + Aminoacetaldehyde <-> NADH + Glycine + 2 H+  (cytosol)
   Genes: (peg.1123) or (peg.2213) or (peg.449) or (peg.983)

329. glycine transport in/out via proton symport, EC 2.A.3.1.-
   Glycine [extracellular] + H+ [extracellular] <-> Glycine [cytosol] + H+ [cytosol]
   Genes: (peg.1122) or (peg.124 and peg.125) or (peg.2737) or (peg.873)

330. Gly-Leu aminopeptidase, EC 3.4.11.2
   H2O + Gly-Leu <-> Glycine + L-Leucine  (cytosol)
   Genes: (peg.2032) or (peg.2204) or (peg.2384) or (peg.241) or (peg.2433) or (peg.2461)

331. aminopeptidase, EC 3.4.13.18
   H2O + Gly-Met <-> Glycine + L-Methionine  (cytosol)
   Genes: (peg.2032) or (peg.2204) or (peg.2384) or (peg.241) or (peg.2433) or (peg.2461)

332. aminopeptidase, EC 3.4.13.18
   H2O + L-alanylglycine <-> Glycine + L-Alanine  (cytosol)
   Genes: (peg.2032) or (peg.2204) or (peg.2384) or (peg.241) or (peg.2433) or (peg.2461)

333. aminopeptidase, EC 3.4.13.18
   H2O + Gly-Gln <-> Glycine + L-Glutamine  (cytosol)
   Genes: (peg.2032) or (peg.2204) or (peg.2384) or (peg.241) or (peg.2433) or (peg.2461)

334. Aminoacetic acid:oxygen oxidoreductase (deaminating), EC 1.4.3.3
   H2O + O2 + Glycine -> NH3 + H2O2 + Glyoxalate  (cytosol)
   Genes: peg.928

335. aldehyde dehydrogenase (glyoxylate, NAD)
   H2O + NAD + Glyoxalate <-> NADH + 2 H+ + Oxalate  (cytosol)
   Genes: (peg.1123) or (peg.2213) or (peg.449) or (peg.983)

336. Carbon-dioxide:L-glutamine amido-ligase (ADP-forming,, EC 6.3.5.5
   H2O + 2 ATP + L-Glutamine + H2CO3 -> 2 ADP + Phosphate + L-Glutamate + H+ + Carbamoylphosphate  (cytosol)
   Genes: peg.2789 and peg.2790

337. Carbamoyl-phosphate:L-aspartate carbamoyltransferase, EC 2.1.3.2
   L-Aspartate + Carbamoylphosphate -> Phosphate + 2 H+ + N-Carbamoyl-L-aspartate  (cytosol)
   Genes: peg.1232

338. (S)-Dihydroorotate amidohydrolase, EC 3.5.2.3
   H2O + S-Dihydroorotate <-> H+ + N-Carbamoyl-L-aspartate  (cytosol)
   Genes: (peg.1093) or (peg.1233 and peg.1234)

339. UDP-N-acetylmuramate:L-alanine ligase (ADP-forming), EC 6.3.2.8
   ATP + L-Alanine + UDP-MurNAc -> ADP + Phosphate + H+ + UDP-N-acetylmuramoyl-L-alanine  (cytosol)
   Genes: peg.3435

340. UDP-N-acetylmuramoyl-L-alanine:D-glutamate ligase(ADP-forming), EC 6.3.2.9
   ATP + D-Glutamate + UDP-N-acetylmuramoyl-L-alanine -> ADP + Phosphate + H+ + UDP-N-acetylmuramoyl-L-alanyl-D-glutamate  (cytosol)
   Genes: peg.259

341. (2-Aminoethyl)phosphonate:pyruvate aminotransferase, EC 2.6.1.37
   Pyruvate + Ciliatine <-> L-Alanine + Phosphonoacetaldehyde  (cytosol)
   Genes: peg.1415

342. aminopeptidase, EC 3.4.13.18
   H2O + Ala-Leu <-> L-Alanine + L-Leucine  (cytosol)
   Genes: (peg.2032) or (peg.2204) or (peg.2384) or (peg.241) or (peg.2433) or (peg.2461)

343. aminopeptidase, EC 3.4.13.18
   H2O + ala-L-asp-L <-> L-Alanine + L-Aspartate  (cytosol)
   Genes: (peg.2032) or (peg.2204) or (peg.2384) or (peg.241) or (peg.2433) or (peg.2461)

344. Branched chain amino acid:H+ symporter (Leucine)
   H+ [extracellular] + L-Leucine [extracellular] <-> H+ [cytosol] + L-Leucine [cytosol]
   Genes: peg.2033

345. 2-Phosphonoacetaldehyde phosphonohydrolase, EC 3.11.1.1
   H2O + Phosphonoacetaldehyde -> Phosphate + Acetaldehyde  (cytosol)
   Genes: peg.1416

346. Acetoin dehydrogenase, EC 2.3.1.190
   NAD + CoA + ACTN <-> NADH + Acetyl-CoA + H+ + Acetaldehyde  (cytosol)
   Genes: peg.1783 and peg.1784 and peg.1785 and peg.1786 and peg.1787

347. Acetoacetyl-CoA:acetate CoA-transferase, EC 2.8.3.8
   Acetate + Acetoacetyl-CoA <-> Acetyl-CoA + Acetoacetate  (cytosol)
   Genes: peg.1817 and peg.1818

348. acetoacetate transport via proton symport
   H+ [extracellular] + Acetoacetate [extracellular] <-> H+ [cytosol] + Acetoacetate [cytosol]
   Genes: peg.1816

349. L-methionine:oxidized-thioredoxin S-oxidoreductase, EC 1.8.4.13
   H2O + L-Methionine + trdox <-> L-Methionine S-oxide + trdrd  (cytosol)
   Genes: peg.455

350. adenosine 3',5'-bisphosphate,sulfite:oxidized-thioredoxin oxidoreductase, EC 1.8.4.8
   3-phosphoadenylylsulfate + trdrd -> Adenosine 3-5-bisphosphate + Sulfite + trdox  (cytosol)
   Genes: peg.2878

351. 2'-Deoxycytidine diphosphate:oxidized-thioredoxin 2'-oxidoreductase, EC 1.17.4.1
   CDP + trdrd -> H2O + dCDP + trdox  (cytosol)
   Genes: peg.770 and peg.771

352. Ribonucleotide reductase: GDP, EC 1.17.4.1
   GDP + trdrd -> H2O + dGDP + trdox  (cytosol)
   Genes: peg.770 and peg.771

353. ATP:nucleoside-diphosphate phosphatransferase, EC 2.7.4.6
   ATP + dGDP <-> ADP + dGTP  (cytosol)
   Genes: peg.498

354. Ribonucleotide reductase: ADP, EC 1.17.4.1
   ADP + trdrd -> H2O + dADP + trdox  (cytosol)
   Genes: peg.770 and peg.771

355. guanylate kinase (GMP:dATP), EC 2.7.4.8
   dATP + GMP <-> GDP + dADP  (cytosol)
   Genes: peg.3278

356. ATP:nucleoside-diphosphate phosphatransferase, EC 2.7.4.6
   ATP + dADP <-> ADP + dATP  (cytosol)
   Genes: peg.498

357. 2'-Deoxyuridine 5'-diphosphate:oxidized-thioredoxin, EC 1.17.4.1
   UDP + trdrd -> H2O + dUDP + trdox  (cytosol)
   Genes: peg.770 and peg.771

358. ATP:dTMP phosphotransferase, EC 2.7.4.4
   ATP + dUMP <-> ADP + dUDP  (cytosol)
   Genes: peg.2065

359. hydrogen peroxide reductase (thioredoxin), EC 1.11.1.-
   H2O2 + trdrd -> 2 H2O + trdox  (cytosol)
   Genes: peg.605

360. thiazole phosphate synthesis
   ATP + L-Tyrosine + L-Cysteine + 1-deoxy-D-xylulose5-phosphate -> H2O + CO2 + PPi + AMP + L-Alanine + 4-Methyl-5--2-phosphoethyl-thiazole + 4-Hydroxy-benzylalcohol  (cytosol)
   Genes: (peg.1456 and peg.1457 and peg.1458 and peg.2373 and peg.2374) or (peg.1711 and peg.1712 and peg.2373 and peg.2374)

361. TYRt6, EC 2.A.3.1.-
   H+ [extracellular] + L-Tyrosine [extracellular] <-> H+ [cytosol] + L-Tyrosine [cytosol]
   Genes: (peg.1112) or (peg.2553) or (peg.2866 and peg.2867) or (peg.3520)

362. L-Cysteine L-homocysteine-lyase (deaminating), EC 4.4.1.1
   H2O + L-Cysteine -> NH3 + Pyruvate + H2S  (cytosol)
   Genes: peg.3189

363. D-fructose transport via PEP:Pyr PTS
   Phosphoenolpyruvate [cytosol] + D-Fructose [extracellular] <-> Pyruvate [cytosol] + D-fructose-1-phosphate [cytosol]
   Genes: peg.2036 and peg.2038

364. D-Amino acid dehydrogenase, EC 1.4.99.1
   H2O + FAD + D-Alanine <-> NH3 + Pyruvate + FADH2  (cytosol)
   Genes: (peg.121) or (peg.2073)

365. D-Fructose 1-phosphate D-glyceraldehyde-3-phosphate-lyase, EC 4.1.2.13
   D-fructose-1-phosphate <-> Glycerone-phosphate + D-Glyceraldehyde  (cytosol)
   Genes: peg.1602

366. Glycerone phosphate phosphohydrolase (alkaline optimum), EC 3.1.3.1
   H2O + Glycerone-phosphate -> Phosphate + H+ + Glycerone  (cytosol)
   Genes: peg.463

367. PHEt6, EC 2.A.3.1.-
   L-Phenylalanine [extracellular] + H+ [extracellular] <-> L-Phenylalanine [cytosol] + H+ [cytosol]
   Genes: (peg.1112 and peg.2047) or (peg.2047 and peg.2553) or (peg.2047 and peg.2866 and peg.2867) or (peg.2047 and peg.3520)

368. Succinate-semialdehyde:NADP+ oxidoreductase, EC 1.2.1.16, 1.2.1.79
   H2O + NADP + 4-Oxobutanoate <-> NADPH + Succinate + 2 H+  (cytosol)
   Genes: (peg.3382) or (peg.877)

369. rxn04713, EC 2.8.3.-
   Succinyl-CoA + Naphthyl-2-methyl-succinic acid <-> Succinate + Naphthyl-2-methyl-succinyl-CoA  (cytosol)
   Genes: peg.1817 and peg.1818

370. fumarate reductase, EC 1.3.99.1
   Fumarate + Menaquinol 8 <-> Succinate + Menaquinone 8  (cytosol)
   Genes: peg.2819 and peg.2820

371. succinate transporter in/out via proton symport, EC 2.A.56.-.-
   Succinate [extracellular] + H+ [extracellular] <-> Succinate [cytosol] + H+ [cytosol]
   Genes: (peg.1521) or (peg.2307) or (peg.961)

372. succinate transport via proton symport (2 H)
   Succinate [extracellular] + 2 H+ [extracellular] <-> Succinate [cytosol] + 2 H+ [cytosol]
   Genes: peg.2390

373. fumarate reductase, EC 1.3.99.1
   Fumarate + 2-Demethylmenaquinol 8 <-> Succinate + 2-Demethylmenaquinone 8  (cytosol)
   Genes: peg.2819 and peg.2820

374. succinate dehydrogenase (irreversible), EC 1.3.99.1
   Succinate + Ubiquinone-8 <-> Fumarate + Ubiquinol-8  (cytosol)
   Genes: peg.2819 and peg.2820

375. fumarate transport in/out via proton symport, EC 2.A.56.-.-
   H+ [extracellular] + Fumarate [extracellular] <-> H+ [cytosol] + Fumarate [cytosol]
   Genes: (peg.1521) or (peg.2307) or (peg.961)

376. Fumarate transport via proton symport (2 H)
   2 H+ [extracellular] + Fumarate [extracellular] <-> 2 H+ [cytosol] + Fumarate [cytosol]
   Genes: peg.2390

377. NADH dehydrogenase (demethylmenaquinone-8 & 0 protons), EC 1.6.5.2, 1.6.5.3
   NADH + H+ + 2-Demethylmenaquinone 8 -> NAD + 2-Demethylmenaquinol 8  (cytosol)
   Genes: (peg.1921) or (peg.2585)

378. S-adenosylmethione:2-demethylmenaquinone methyltransferase
   S-Adenosyl-L-methionine + 2-Demethylmenaquinone 8 -> S-Adenosyl-homocysteine + H+ + Menaquinone 8  (cytosol)
   Genes: peg.355

379. Methyltransferase, EC 2.1.1.-
   S-Adenosyl-homocysteine + H+ + 5-Methyltetrahydropteroyltri-L-glutamate <-> S-Adenosyl-L-methionine + Tetrahydropteroyltri-L-glutamate  (cytosol)
   Genes: peg.761

380. Biotin synthase, EC 2.8.1.6
   S-Adenosyl-L-methionine + S + Dethiobiotin -> L-Methionine + H+ + BIOT + 5'-Deoxyadenosine  (cytosol)
   Genes: peg.1565

381. 3-demethylubiquinone-9 3-o-methyltransferase, EC 2.1.1.64
   S-Adenosyl-L-methionine + 2-Octaprenyl-3-methyl-5-hydroxy-6-methoxy-1,4-benzoquinone <-> S-Adenosyl-homocysteine + Ubiquinone-8  (cytosol)
   Genes: peg.60

382. NADH dehydrogenase (menaquinone-8 & 0 protons), EC 1.6.5.3
   NADH + H+ + Menaquinone 8 -> NAD + Menaquinol 8  (cytosol)
   Genes: (peg.1921) or (peg.2585)

383. cytochrome oxidase bd (menaquinol-8: 2 protons)
   0.5 O2 [cytosol] + 2 H+ [cytosol] + Menaquinol 8 [cytosol] -> H2O [cytosol] + 2 H+ [extracellular] + Menaquinone 8 [cytosol]
   Genes: (peg.2019 and peg.2020) or (peg.2277 and peg.2278 and peg.2279 and peg.2280) or (peg.2817)

384. Nitrate reductase (Menaquinol-8)
   2 H+ [cytosol] + Nitrate [cytosol] + Menaquinol 8 [cytosol] <-> H2O [cytosol] + 2 H+ [extracellular] + Nitrite [cytosol] + Menaquinone 8 [cytosol]
   Genes: peg.2092 and peg.2093 and peg.2094 and peg.2095

385. ammonium-hydroxide:NAD(P)+ oxidoreductase, EC 1.7.1.4
   3 NADPH + 5 H+ + Nitrite -> 2 H2O + 3 NADP + NH3  (cytosol)
   Genes: peg.2093 and peg.2094 and peg.2095

386. ammonium-hydroxide:NADP+ oxidoreductase, EC 1.7.1.4
   3 NADH + 5 H+ + Nitrite -> 2 H2O + 3 NAD + NH3  (cytosol)
   Genes: peg.2092 and peg.2093 and peg.2094 and peg.2095

387. Nitrate reductase (Ubiquinol-8), EC 1.7.99.4
   2 H+ [cytosol] + Nitrate [cytosol] + Ubiquinol-8 [cytosol] <-> H2O [cytosol] + 2 H+ [extracellular] + Nitrite [cytosol] + Ubiquinone-8 [cytosol]
   Genes: peg.2092

388. nitrite transport in via proton symport
   H+ [extracellular] + Nitrite [extracellular] <-> H+ [cytosol] + Nitrite [cytosol]
   Genes: (peg.1882) or (peg.1901) or (peg.2435)

389. Na+:proline symport
   L-Proline [extracellular] + Na+_Na [extracellular] <-> L-Proline [cytosol] + Na+_Na [cytosol]
   Genes: peg.1586

390. transport of malonate [extraorganism-cytosol](secondary symport)
   Malonate [extracellular] + Na+_Na [extracellular] <-> Malonate [cytosol] + Na+_Na [cytosol]
   Genes: peg.1482 and peg.1483

391. malonate decarboxylase, EC 4.1.1.88, 4.1.1.89
   H+ + Malonate -> CO2 + Acetate  (cytosol)
   Genes: peg.1475 and peg.1476 and peg.1477 and peg.1478 and peg.1479 and peg.1480 and peg.1481

392. HISt2
   H+ [extracellular] + L-Histidine [extracellular] <-> H+ [cytosol] + L-Histidine [cytosol]
   Genes: peg.3511

393. Dipeptide transport via ABC system (ala-leu), EC 3.6.3.23, 3.A.1.5.-
   H2O [cytosol] + ATP [cytosol] + Ala-Leu [extracellular] -> ADP [cytosol] + Phosphate [cytosol] + H+ [cytosol] + Ala-Leu [cytosol]
   Genes: (peg.1086 and peg.1087 and peg.1088) or (peg.1685 and peg.1686 and peg.1688 and peg.1689 and peg.1690)

394. Betaine-ABC transport, EC 3.A.1.12.-
   H2O [cytosol] + ATP [cytosol] + BET [extracellular] -> ADP [cytosol] + Phosphate [cytosol] + H+ [cytosol] + BET [cytosol]
   Genes: peg.751

395. betaine (glycine betaine) transport in/out via proton symport, EC 2.A.1.6.-
   H+ [extracellular] + BET [extracellular] <-> H+ [cytosol] + BET [cytosol]
   Genes: peg.873

396. magnesium transport in/out via permease (no H+), EC 1.A.35.-.-
   Mg_Mg [extracellular] -> Mg_Mg [cytosol]
   Genes: peg.367

397. 2,3-Dihydroxy-3-methylbutanoate:NADP+ oxidoreductase (isomerizing), EC 1.1.1.86
   NADPH + H+ + ALCTT <-> NADP + 2,3-Dihydroxy-isovalerate  (cytosol)
   Genes: peg.545

398. Gly-Cys ABC transporters, EC 3.A.1.5.-
   H2O [cytosol] + ATP [cytosol] + Gly-Cys [extracellular] -> ADP [cytosol] + Phosphate [cytosol] + Gly-Cys [cytosol]
   Genes: (peg.1086 and peg.1087 and peg.1088) or (peg.1685 and peg.1686 and peg.1688 and peg.1689 and peg.1690)

399. NAD(P) transhydrogenase, EC 1.6.1.1
   NADH [cytosol] + NADP [cytosol] + 2 H+ [extracellular] <-> NAD [cytosol] + NADPH [cytosol] + 2 H+ [cytosol]
   Genes: (peg.2437) or (peg.565 and peg.566 and peg.567)

400. L-methionine R-oxide transport via ABC system
   H2O [cytosol] + ATP [cytosol] + L-methionine R-oxide [extracellular] -> ADP [cytosol] + Phosphate [cytosol] + H+ [cytosol] + L-methionine R-oxide [cytosol]
   Genes: (peg.1109) or (peg.1535 and peg.1536 and peg.1537 and peg.1538) or (peg.2301 and peg.2302 and peg.2303 and peg.2304)

401. choline transport via proton symport
   H+ [extracellular] + Choline [extracellular] -> H+ [cytosol] + Choline [cytosol]
   Genes: (peg.873) or (peg.953 and peg.954)

402. isopentadecanoyl-lipoteichoic acid synthesis (n=24), linked, glucose substituted, EC 2.4.1.52
   24 UDP-glucose + Isopentadecanoyllipoteichoic acid (n=24), linked, unsubstituted <-> 24 UDP + Isopentadecanoyllipoteichoic acid (n=24), linked, glucose substituted  (cytosol)
   Genes: peg.2997

403. Hypoxanthine ion-coupled transport
   H+ [extracellular] + HYXN [extracellular] <-> H+ [cytosol] + HYXN [cytosol]
   Genes: peg.1162 and peg.1163

404. Xanthine:NAD+ oxidoreductase, EC 1.17.1.4
   H2O + NAD + HYXN <-> NADH + H+ + XAN  (cytosol)
   Genes: peg.2467 and peg.2468 and peg.2469

405. Xanthine ion-coupled transport, EC 2.A.40.-.-
   H+ [extracellular] + XAN [extracellular] <-> H+ [cytosol] + XAN [cytosol]
   Genes: (peg.2934) or (peg.3454)

406. xanthine:NAD+ oxidoreductase, EC 1.17.1.4
   H2O + NAD + XAN <-> NADH + H+ + Urate  (cytosol)
   Genes: peg.2467 and peg.2468 and peg.2469

407. Urate:oxygen oxidoreductase, EC 1.7.3.3
   H2O + O2 + Urate <-> H2O2 + 5-Hydroxyisourate  (cytosol)
   Genes: peg.3452

408. rxn04132
   H2O + 5-Hydroxyisourate -> CO2 + (R)-Allantoin  (cytosol)
   Genes: none (spontaneous)

409. rxn04133
   H2O + 5-Hydroxyisourate -> CO2 + Allantoin  (cytosol)
   Genes: none (spontaneous)

410. allantoin transport in via proton symport
   H+ [extracellular] + Allantoin [extracellular] <-> H+ [cytosol] + Allantoin [cytosol]
   Genes: peg.1557

411. rxn03906, EC 1.14.13.1
   NADH + O2 + 2 H+ + 1-Hydroxy-2-naphthoate -> H2O + NAD + CO2 + 1,2-Naphthalenediol  (cytosol)
   Genes: peg.3456

412. NCAIR synthetase and NCAIR mutase
   ATP + H2CO3 + AIR -> ADP + Phosphate + H+ + 5'-Phosphoribosyl-4-carboxy-5-aminoimidazole  (cytosol)
   Genes: peg.3078 and peg.3079

413. ATP synthase (four protons for one ATP), EC 3.6.3.14, 7.1.2.2
   ADP [cytosol] + Phosphate [cytosol] + 4 H+ [extracellular] <-> H2O [cytosol] + ATP [cytosol] + 3 H+ [cytosol]
   Genes: peg.169 and peg.170 and peg.171 and peg.172 and peg.173 and peg.174 and peg.175 and peg.176

414. Vitamin ABC transport
   H2O [cytosol] + ATP [cytosol] + Vitamin B12 [extracellular] -> ADP [cytosol] + Phosphate [cytosol] + H+ [cytosol] + Vitamin B12 [cytosol]
   Genes: peg.1877 and peg.1878

415. salicylate,NADH:oxygen oxidoreductase, EC 1.14.13.1
   NADH + O2 + 2 H+ + 4-Hydroxymethylsalicylate -> H2O + NAD + CO2 + 4-Hydroxymethylcatechol  (cytosol)
   Genes: peg.3456

416. ATP:D-tagatose-6-phosphate 1-phosphotransferase, EC 2.7.1.144
   ATP + D-Tagatose 6-phosphate <-> ADP + D-Tagatose 1,6-biphosphate  (cytosol)
   Genes: peg.2037

417. Imidazole acetaldehyde:NAD+ oxidoreductase, EC 1.2.1.3
   H2O + NAD + Imidazole acetaldehyde <-> NADH + 2 H+ + 4-Imidazoleacetate  (cytosol)
   Genes: (peg.1123) or (peg.2213) or (peg.449) or (peg.983)

418. SERt2, EC 2.A.42.-.-
   L-Serine [extracellular] + H+ [extracellular] <-> L-Serine [cytosol] + H+ [cytosol]
   Genes: (peg.1122) or (peg.124 and peg.125) or (peg.2737)

419. nitric oxide, NADPH2:oxygen oxidoreductase, EC 1.14.12.17
   NADPH + 2 O2 + 2 NO <-> NADP + H+ + 2 Nitrate  (cytosol)
   Genes: peg.3191

420. nitric oxide, NAD(P)H2:oxygen oxidoreductase, EC 1.14.12.17
   NADH + 2 O2 + 2 NO <-> NAD + H+ + 2 Nitrate  (cytosol)
   Genes: peg.3191

421. nitrate transport in via proton symport
   H+ [extracellular] + Nitrate [extracellular] <-> H+ [cytosol] + Nitrate [cytosol]
   Genes: (peg.1882) or (peg.1901) or (peg.2435)

422. Potassium ABC transporter, EC 3.6.3.10, 3.6.3.12, 7.2.2.d
   H2O [cytosol] + ATP [cytosol] + K+ [extracellular] -> ADP [cytosol] + Phosphate [cytosol] + H+ [cytosol] + K+ [cytosol]
   Genes: peg.2250 and peg.2251 and peg.2252 and peg.2253

423. Poly(glycerol-phosphate) alpha-glucosyltransferase, EC 2.4.1.52
   45 UDP-glucose + Prenol-45n teichoic acid <-> 45 UDP + Prenol-45n teichoic acid-glucose substituted  (cytosol)
   Genes: peg.2997

424. Malate transport via proton symport (2 H)
   2 H+ [extracellular] + L-Malate [extracellular] <-> 2 H+ [cytosol] + L-Malate [cytosol]
   Genes: peg.2390

425. L-malate transport in via proton symport, EC 2.A.56.-.-
   H+ [extracellular] + L-Malate [extracellular] <-> H+ [cytosol] + L-Malate [cytosol]
   Genes: (peg.1521) or (peg.2307) or (peg.961)

426. methanesulfonate transport via ABC system
   H2O [cytosol] + ATP [cytosol] + methanesulfonate [extracellular] -> ADP [cytosol] + Phosphate [cytosol] + H+ [cytosol] + methanesulfonate [cytosol]
   Genes: peg.1806

427. FMNH2-dependent monooxygenase (methanesulfonate), EC 1.14.14.34
   O2 + FMNH2 + methanesulfonate -> H2O + FMN + Formaldehyde + Sulfite  (cytosol)
   Genes: peg.52

428. FMNH2:NADP+ oxidoreductase, EC 1.5.1.29
   NADPH + FMN + H+ -> NADP + FMNH2  (cytosol)
   Genes: peg.3405

429. FMNH2-dependent monooxygenase (sulfoacetate)
   O2 + FMNH2 + Sulfoacetate -> H2O + Glyoxalate + FMN + Sulfite  (cytosol)
   Genes: peg.52

430. FMNH2:NAD+ oxidoreductase, EC 1.5.1.29
   NADH + FMN + H+ -> NAD + FMNH2  (cytosol)
   Genes: peg.3405

431. FMN-dependent monooxygenase (hexanesulfonate)
   O2 + FMNH2 + hexanesulfonate -> H2O + FMN + Sulfite + hexanal  (cytosol)
   Genes: peg.52

432. FMN-dependent monooxygenase (taurine), EC 1.14.14.5
   O2 + Taurine + FMNH2 -> H2O + FMN + Sulfite + Aminoacetaldehyde  (cytosol)
   Genes: peg.52

433. FMNH2-dependent monooxygenase, EC 1.14.14.5
   O2 + FMNH2 + Isethionate -> H2O + FMN + Sulfite + Glycolaldehyde  (cytosol)
   Genes: peg.52

434. glycolaldehyde:NAD+ oxidoreductase, EC 1.2.1.21
   H2O + NAD + Glycolaldehyde <-> NADH + 2 H+ + Glycolate  (cytosol)
   Genes: GAPFILLING

435. FMNH2-dependent monooxygenase (ethanesulfonate)
   O2 + FMNH2 + ethanesulfonate -> H2O + FMN + Acetaldehyde + Sulfite  (cytosol)
   Genes: peg.52

436. FMNH2-dependent monooxygenase (butanesulfonate), EC 1.14.14.5
   O2 + FMNH2 + butanesulfonate -> H2O + FMN + Sulfite + Butanal  (cytosol)
   Genes: peg.52

437. Orthophosphate-ABC transport, EC 3.6.3.27, 3.A.1.7.-, 7.3.2.1
   H2O [cytosol] + ATP [cytosol] + Phosphate [extracellular] <-> ADP [cytosol] + 2 Phosphate [cytosol] + H+ [cytosol]
   Genes: peg.2549 and peg.2551 and peg.2552

438. 3-Oxooctodecanoyl-ACP:malonyl-[acyl-carrier-protein] C-acyltransferase (decarboxylating), EC 2.3.1.0
   H+ + hexadecanoyl-acp + Malonyl-acyl-carrierprotein- -> CO2 + ACP + 3-Oxooctodecanoyl-ACP  (cytosol)
   Genes: peg.1250

439. 3-Hydroxyoctodecanoyl-ACP:NADP+ oxidoreductase, EC 1.1.1.0
   NADPH + H+ + 3-Oxooctodecanoyl-ACP <-> NADP + 3-Hydroxyoctodecanoyl-ACP  (cytosol)
   Genes: (peg.1952) or (peg.2171) or (peg.844) or (peg.981) or (peg.995)

440. trans-Octodec-2-enoyl-ACP hydro-lyase, EC 4.2.1.0
   3-Hydroxyoctodecanoyl-ACP <-> H2O + trans-Octodec-2-enoyl-ACP  (cytosol)
   Genes: peg.2056

441. trans-Octodec-2-enoyl-ACP:NAD+ oxidoreductase (A-specific), EC 1.3.1.0
   NADH + H+ + trans-Octodec-2-enoyl-ACP -> NAD + Octodecanoyl-ACP  (cytosol)
   Genes: peg.534

442. iron (II) transport via ABC system
   H2O [cytosol] + ATP [cytosol] + Fe2+ [extracellular] -> ADP [cytosol] + Phosphate [cytosol] + H+ [cytosol] + Fe2+ [cytosol]
   Genes: (peg.257) or (peg.3033) or (peg.690)

443. (S)-3-Hydroxytetradecanoyl-CoA hydro-lyase, EC 4.2.1.17
   (S)-3-Hydroxytetradecanoyl-CoA <-> H2O + (2E)-Tetradecenoyl-CoA  (cytosol)
   Genes: (peg.2651) or (peg.314 and peg.315) or (peg.572) or (peg.967)

444. acyl-CoA dehydrogenase (tetradecanoyl-CoA), EC 1.3.99.3
   NADH + H+ + (2E)-Tetradecenoyl-CoA -> NAD + Myristoyl-CoA  (cytosol)
   Genes: (peg.1135) or (peg.138) or (peg.2389) or (peg.2439 and peg.2440) or (peg.3123) or (peg.3158)

445. myristoyl-lipoteichoic acid synthesis (n=24), linked, glucose substituted, EC 2.4.1.52
   24 UDP-glucose + Myristoyllipoteichoic acid (n=24), linked, unsubstituted <-> 24 UDP + Myristoyllipoteichoic acid (n=24), linked, glucose substituted  (cytosol)
   Genes: peg.2997

446. Gly-Try ABC transporters, EC 3.A.1.5.-
   H2O [cytosol] + ATP [cytosol] + Gly-Tyr [extracellular] -> ADP [cytosol] + Phosphate [cytosol] + Gly-Tyr [cytosol]
   Genes: (peg.1086 and peg.1087 and peg.1088) or (peg.1685 and peg.1686 and peg.1688 and peg.1689 and peg.1690)

447. Sulfate-ABC transport, EC 3.6.3.25
   H2O [cytosol] + ATP [cytosol] + Sulfate [extracellular] -> ADP [cytosol] + Phosphate [cytosol] + Sulfate [cytosol] + H+ [cytosol]
   Genes: peg.2638 and peg.2639 and peg.2640

448. sulfate transport in via proton symport, EC 2.A.53.-.-
   Sulfate [extracellular] + H+ [extracellular] <-> Sulfate [cytosol] + H+ [cytosol]
   Genes: (peg.2044) or (peg.229)

449. Sulfate adenyltransferase, EC 2.7.7.4
   H2O + ATP + GTP + Sulfate <-> Phosphate + PPi + GDP + APS  (cytosol)
   Genes: peg.1028 and peg.1029

450. Nicotinate D-ribonucleoside:orthophosphate ribosyltransferase, EC 2.4.2.1
   Phosphate + Nicotinate D-ribonucleoside <-> Niacin + Ribose 1-phosphate  (cytosol)
   Genes: peg.3526

451. N-Ribosylnicotinamide:orthophosphate ribosyltransferase, EC 2.4.2.1
   Phosphate + N-Ribosylnicotinamide <-> Nicotinamide + Ribose 1-phosphate  (cytosol)
   Genes: peg.3526

452. FACOAL140(ISO), EC 6.2.1.3
   ATP + CoA + H+ + fa1 -> PPi + AMP + fa1coa  (cytosol)
   Genes: (peg.1429) or (peg.1910) or (peg.211 and peg.212) or (peg.402)

453. Isethionate transport via ABC system
   H2O [cytosol] + ATP [cytosol] + Isethionate [extracellular] -> ADP [cytosol] + Phosphate [cytosol] + H+ [cytosol] + Isethionate [cytosol]
   Genes: peg.1806

454. chlorideion transport out via diffusion
   Cl- [extracellular] <-> Cl- [cytosol]
   Genes: peg.1320

455. NADH dehydrogenase (ubiquinone-8 ), EC 1.6.5.2, 1.6.5.3, 1.6.5.9
   NADH + H+ + Ubiquinone-8 -> NAD + Ubiquinol-8  (cytosol)
   Genes: (peg.1921) or (peg.2585)

456. Dipeptide transport via ABC system (gly-glu)
   H2O [cytosol] + ATP [cytosol] + gly-glu-L [extracellular] -> ADP [cytosol] + Phosphate [cytosol] + H+ [cytosol] + gly-glu-L [cytosol]
   Genes: (peg.1086 and peg.1087 and peg.1088) or (peg.1685 and peg.1686 and peg.1688 and peg.1689 and peg.1690)

457. NAD kinase (dTTP), EC 2.7.1.23
   NAD + TTP <-> NADP + dTDP  (cytosol)
   Genes: peg.2393

458. rhamnosyltransferase I (LPS core biosynthesis)
   dTDP-rhamnose + kdo-phospho-heptosyl-phospho-heptosyl-heptosyl-kdo2-lipidA <-> dTDP + inner core oligosaccharide lipid A  (cytosol)
   Genes: INITIALGAPFILLING

459. glucosyltransferase I (LPS core synthesis), EC 2.4.1.-
   UDP-glucose + inner core oligosaccharide lipid A <-> UDP + glucosyl-inner core oligosaccharide lipid A  (cytosol)
   Genes: INITIALGAPFILLING

460. galactosyltransferase I (LPS core synthesis), EC 2.4.1.-
   UDP-glucose + glucosyl-inner core oligosaccharide lipid A <-> UDP + galactosyl-glucosyl-inner core oligosaccharide lipid A  (cytosol)
   Genes: INITIALGAPFILLING

461. glucosyltransferase II (LPS core synthesis), EC 2.4.1.-
   UDP-glucose + galactosyl-glucosyl-inner core oligosaccharide lipid A <-> UDP + glucosyl-galactosyl-glucosyl-inner core oligosaccharide lipid A  (cytosol)
   Genes: INITIALGAPFILLING

462. glucosyltransferase III (LPS core synthesis), EC 2.4.1.-
   UDP-glucose + glucosyl-galactosyl-glucosyl-inner core oligosaccharide lipid A <-> UDP + glucosyl-glucosyl-galactosyl-glucosyl-inner core oligosaccharide lipid A  (cytosol)
   Genes: INITIALGAPFILLING

463. heptosyltransferase IV (LPS core synthesis), EC 2.4.1.56
   ADP-L-glycero-D-manno-heptose + glucosyl-glucosyl-galactosyl-glucosyl-inner core oligosaccharide lipid A <-> ADP + core oligosaccharide lipid A  (cytosol)
   Genes: INITIALGAPFILLING

464. butanoate transport in via proton symport
   H+ [extracellular] + Butyrate [extracellular] <-> H+ [cytosol] + Butyrate [cytosol]
   Genes: peg.1816

465. Glutathione:hydrogen-peroxide oxidoreductase, EC 1.11.1.9
   H2O2 + 2 GSH -> 2 H2O + Oxidized glutathione  (cytosol)
   Genes: (peg.1523) or (peg.179)

466. sulfoacetate transport via ABC system
   H2O [cytosol] + ATP [cytosol] + Sulfoacetate [extracellular] -> ADP [cytosol] + Phosphate [cytosol] + H+ [cytosol] + Sulfoacetate [cytosol]
   Genes: peg.1806

467. (S)-3-Hydroxyhexadecanoyl-CoA:NAD+ oxidoreductase, EC 1.1.1.35
   NAD + (S)-3-Hydroxyhexadecanoyl-CoA <-> NADH + H+ + 3-Oxopalmitoyl-CoA  (cytosol)
   Genes: (peg.1309) or (peg.2950 and peg.2951) or (peg.314 and peg.315)

468. D-serine transport in/out via proton symport, EC 2.A.3.1.-
   H+ [extracellular] + D-Serine [extracellular] <-> H+ [cytosol] + D-Serine [cytosol]
   Genes: (peg.1122) or (peg.124 and peg.125) or (peg.2737)

469. (R,R)-Tartrate carboxy-lyase, EC 4.1.1.73
   H+ + Tartrate -> CO2 + Glycerate  (cytosol)
   Genes: peg.872

470. (R)-Glycerate:NADP+ oxidoreductase, EC 1.1.1.60
   NADP + Glycerate <-> NADPH + H+ + Tartronate semialdehyde  (cytosol)
   Genes: peg.1881

471. Hydroxypyruvate ketol-isomerase, EC 5.3.1.22
   Hydroxypyruvate <-> Tartronate semialdehyde  (cytosol)
   Genes: peg.570

472. stearoyl-lipoteichoic acid synthesis (n=24), linked, glucose substituted, EC 2.4.1.52
   24 UDP-glucose + Stearoyllipoteichoic acid (n=24), linked, unsubstituted <-> 24 UDP + Stearoyllipoteichoic acid (n=24), linked, glucose substituted  (cytosol)
   Genes: peg.2997

473. L-Histidine-ABC transport, EC 3.6.3.21
   H2O [cytosol] + ATP [cytosol] + L-Histidine [extracellular] -> ADP [cytosol] + Phosphate [cytosol] + H+ [cytosol] + L-Histidine [cytosol]
   Genes: peg.2408 and peg.2409 and peg.2410

474. potassium transport out via proton antiport, EC 2.A.37.-.-
   H+ [extracellular] + K+ [cytosol] <-> H+ [cytosol] + K+ [extracellular]
   Genes: peg.2011 and peg.2012

475. (S)-Hydroxyoctanoyl-CoA:NAD+ oxidoreductase, EC 1.1.1.35
   NAD + (S)-Hydroxyoctanoyl-CoA <-> NADH + H+ + 3-Oxooctanoyl-CoA  (cytosol)
   Genes: (peg.1309) or (peg.2950 and peg.2951) or (peg.314 and peg.315)

476. 4-Nitrophenyl phosphate phosphohydrolase, EC 3.1.3.1
   H2O + 4-Nitrophenyl phosphate -> Phosphate + H+ + PNP  (cytosol)
   Genes: peg.463

477. FACOAL150(anteiso), EC 6.2.1.3
   ATP + CoA + H+ + fa4 -> PPi + AMP + fa4coa  (cytosol)
   Genes: (peg.1429) or (peg.1910) or (peg.211 and peg.212) or (peg.402)

478. (S)-3-hydroxyacyl-CoA:NAD+ oxidoreductase, EC 1.1.1.35
   NAD + (3S)-3-Hydroxyadipyl-CoA <-> NADH + H+ + 3-Oxoadipyl-CoA  (cytosol)
   Genes: (peg.1309) or (peg.2950 and peg.2951) or (peg.314 and peg.315)

479. (S)-3-Hydroxydodecanoyl-CoA:NAD+ oxidoreductase, EC 1.1.1.35
   NAD + (S)-3-Hydroxydodecanoyl-CoA <-> NADH + H+ + 3-Oxododecanoyl-CoA  (cytosol)
   Genes: (peg.1309) or (peg.2950 and peg.2951) or (peg.314 and peg.315)

480. 4-Aminobutyraldehyde:NAD+ oxidoreductase, EC 1.2.1.3
   H2O + NADP + 4-Aminobutanal <-> NADPH + 2 H+ + GABA  (cytosol)
   Genes: (peg.1123) or (peg.2213) or (peg.449) or (peg.983)

481. 4-aminobutanal:NAD+ 1-oxidoreductase, EC 1.2.1.3
   H2O + NAD + 4-Aminobutanal <-> NADH + 2 H+ + GABA  (cytosol)
   Genes: (peg.1118) or (peg.1123) or (peg.2213) or (peg.449) or (peg.983)

482. Dipeptide transport via ABC system (cgly), EC 3.6.3.23, 3.A.1.5.-
   H2O [cytosol] + ATP [cytosol] + Cys-Gly [extracellular] -> ADP [cytosol] + Phosphate [cytosol] + H+ [cytosol] + Cys-Gly [cytosol]
   Genes: (peg.1086 and peg.1087 and peg.1088) or (peg.1685 and peg.1686 and peg.1688 and peg.1689 and peg.1690)

483. tartrate dehydrogenase, EC 1.1.1.93
   NAD + Tartrate <-> NADH + H+ + Oxaloglycolate  (cytosol)
   Genes: peg.872

484. meso-Tartaric acid:NAD+ oxidoreductase, EC 1.1.1.93
   NAD + meso-Tartrate <-> NADH + H+ + Oxaloglycolate  (cytosol)
   Genes: peg.872

485. FACOAL150(ISO), EC 6.2.1.3
   ATP + CoA + H+ + fa3 -> PPi + AMP + fa3coa  (cytosol)
   Genes: (peg.1429) or (peg.1910) or (peg.211 and peg.212) or (peg.402)

486. anteisoheptadecanoyl-lipoteichoic acid synthesis (n=24), linked, glucose substituted, EC 2.4.1.52
   24 UDP-glucose + Anteisoheptadecanoyllipoteichoic acid (n=24), linked, unsubstituted <-> 24 UDP + Anteisoheptadecanoyllipoteichoic acid (n=24), linked, glucose substituted  (cytosol)
   Genes: peg.2997

487. trans,trans-Farnesyl-diphosphate:isopentenyl-diphosphate, EC 2.5.1.29
   Isopentenyldiphosphate + Farnesyldiphosphate -> PPi + Geranylgeranyl diphosphate  (cytosol)
   Genes: (peg.2838) or (peg.2864)

488. GGTT, EC 2.5.1.81
   Isopentenyldiphosphate + Geranylgeranyl diphosphate -> PPi + pendp  (cytosol)
   Genes: (peg.2838) or (peg.2864)

489. PPTT, EC 2.5.1.33
   Isopentenyldiphosphate + pendp -> PPi + all-trans-Hexaprenyl diphosphate  (cytosol)
   Genes: (peg.2838) or (peg.2864)

490. trans-hexaprenyltranstransferase, EC 2.5.1.30
   Isopentenyldiphosphate + all-trans-Hexaprenyl diphosphate -> PPi + all-trans-Heptaprenyl diphosphate  (cytosol)
   Genes: (peg.2838) or (peg.2864)

491. rxn12008, EC 2.5.1.-
   Isopentenyldiphosphate + all-trans-Heptaprenyl diphosphate -> PPi + Farnesylfarnesylgeraniol  (cytosol)
   Genes: (peg.2838) or (peg.2864)

492. 1,4-dihydroxy-2-naphthoate octaprenyltransferase, EC 2.5.1.74
   H+ + 1-4-Dihydroxy-2-naphthoate + Farnesylfarnesylgeraniol -> CO2 + PPi + 2-Demethylmenaquinol 8  (cytosol)
   Genes: INITIALGAPFILLING

493. Potassium uptake, EC 1.A.1.-.-
   K+ [extracellular] <-> K+ [cytosol]
   Genes: peg.613

494. adenylate kinase (Inorganic triphosphate), EC 2.7.4.3
   AMP + H+ + Triphosphate <-> ADP + PPi  (cytosol)
   Genes: peg.1052

495. ethanesulfonate transport via ABC system
   H2O [cytosol] + ATP [cytosol] + ethanesulfonate [extracellular] -> ADP [cytosol] + Phosphate [cytosol] + H+ [cytosol] + ethanesulfonate [cytosol]
   Genes: peg.1806

496. Carbonic acid hydro-lyase, EC 4.2.1.1
   H+ + H2CO3 <-> H2O + CO2  (cytosol)
   Genes: (peg.1011) or (peg.3330)